Pathway: Two-component system - Corynebacterium glutamicum K051
KEGG pathway cgu02020
Organism: Corynebacterium glutamicum K051 (Prokaryotes > Bacteria > Actinomycetota > Corynebacterium)
Derived from the reference map by orthology, which does not show that the pathway is active here.
Class: Environmental Information Processing > Signal transduction

Interactions and regulation (reference wiring, genes placed by orthology)
Key: -> activation, -| inhibition, => induced expression, =| repressed expression, --- binding, -+- dissociation, ..> indirect effect, -/- lost interaction, ... state change.
Orthophosphate is linked to CgtS4 (relation type not given)
CgtS4 -> CgtR4 (phosphorylation)
CgtR4 => PhoB; PstS; CgtS4
CgtS1 -> CgtR1 (phosphorylation)
CgtS2 -> CgtR2 (phosphorylation)
CgtR2 => WA5_0841 [pepD]
MtrB -> MtrA (phosphorylation)
MtrA => DnaA
GlnD -> GlnK

Genes
PhoB (WA5_2371): alkaline phosphatase [K01077; EC 3.1.3.1]
PhoD (WA5_2185): phosphodiesterase/alkaline phosphatase D [K01113; EC 3.1.3.1]
CgtS4 (WA5_0391): signal transduction histidine kinase [K07768; EC 2.7.13.3]
CgtR4 (WA5_0392): two-component system, response regulators [K07776]
PstS (WA5_2486): ABC-type transporter, periplasmic component [K02040]
WA5_2724: hypothetical protein [K07793]
WA5_2725: hypothetical membrane protein [K07794]
WA5_2726: hypothetical protein [K07795]
CtaA (WA5_1508): cytochrome oxidase assembly protein [K02259; EC 1.17.99.9]
CgtS2 (WA5_0840): two-component system, sensory transduction histidine kinase [K07653; EC 2.7.13.3]
CgtR2 (WA5_0839): two-component system, response regulator [K07669]
WA5_0841: trypsin-like serine protease [K08372; EC 3.4.21.-]
MtrB (WA5_0722): two-component system sensory transduction histidine kinase [K07654; EC 2.7.13.3]
MtrA (WA5_0721): two-component system response regulator [K07670]
DnaA (WA5_0001): chromosomal replication initiation protein [K02313]
CitE (WA5_0828): citrate lyase beta subunit [K01644; EC 4.1.3.34]
Mez (WA5_2904): malic enzyme [K00027; EC 1.1.1.38]
NarG (WA5_1142): anaerobic dehydrogenase [K00370; EC 1.7.5.1, 1.7.99.-]
NarH (WA5_1141): nitrate reductase beta chain [K00371; EC 1.7.5.1, 1.7.99.-]
NarI (WA5_1139): nitrate reductase gamma subunit [K00374; EC 1.7.5.1, 1.7.99.-]
NarJ (WA5_1140): nitrate reductase delta subunit [K00373]
CgtS1 (WA5_0911): two-component system sensory transduction histidine kinase [K07778; EC 2.7.13.3]
CgtR1 (WA5_0912): two-component system, response regulator [K07693]
WA5_0297: predicted ATPase involved in pili and flagella biosynthesis [K02283; EC 7.4.2.8]
WA5_0296: hypothetical membrane protein [K12510]
WA5_0298: hypothetical protein [K12511]
GlnD (WA5_1981): PII uridylyl-transferase [K00990; EC 2.7.7.59]
GlnK (WA5_1982): nitrogen regulatory protein PII [K04751]
GlnA (WA5_2133): glutamine synthase [K01915; EC 6.3.1.2]
GlnA2 (WA5_2148): glutamine synthase [K01915; EC 6.3.1.2]
PcaF (WA5_2309): acetyl-CoA acetyltransferase [K00626; EC 2.3.1.9]
DctA (WA5_2506): Na+/H+-dicarboxylate symporter [K11103]
DctX (WA5_2257): hypothetical protein [K11689]
WA5_2236: integral membrane protein, possible transporter [K11690]
DctM (WA5_2256): integral membrane protein [K11690]
glxR (WA5_0286): cAMP-binding domain containing protein [K10914]
GlsK (WA5_2395): glutaminase [K01425; EC 3.5.1.2]
CydA (WA5_1104): cytochrome bd-type quinol oxidase, subunit 1 [K00425; EC 7.1.1.7]
CydB (WA5_1103): cytochrome bd-type quinol oxidase, subunit 2 [K00426; EC 7.1.1.7]
PtpA2 (WA5_0338): protein-tyrosine-phosphatase [K25307; EC 3.1.3.48]
PtpA (WA5_2159): protein-tyrosine-phosphatase [K25307; EC 3.1.3.48]
